Propanoate metabolism in Methylobacterium nodulans ORS 2060
Subsystem of KBase model GCF_000022085.1, a genome-scale metabolic model of Methylobacterium nodulans ORS 2060. It holds 8 reactions and 18 genes.
The model file names no subsystems; reactions are grouped by the subsystem or pathway that their identifiers have in BiGG, VMH, KEGG or MetaCyc, so a group may be only a fragment of its pathway.

1. 2-Methyl-3-oxopropanoate:NAD+ oxidoreductase (CoA-propanoylating), EC 1.2.1.27
   NAD + CoA + 3-Oxo-2-methylpropanoate <=> NADH + CO2 + Propionyl-CoA  (cytosol)
   Genes: MNOD_RS12075 and MNOD_RS10495 and MNOD_RS38155

2. propanoyl-CoA:phosphate propanoyltransferase, EC 2.3.1.-, 2.3.1.222, 2.3.1.8
   Phosphate + Propionyl-CoA <=> CoA + Propionyl phosphate  (cytosol)
   Genes: MNOD_RS32625 and MNOD_RS02010

3. ATP:propanoate phosphotransferase, EC 2.7.2.1, 2.7.2.15
   ATP + Propionate <=> ADP + Propionyl phosphate  (cytosol)
   Genes: MNOD_RS32630 and MNOD_RS02005

4. Propanoate:CoA ligase (ADP-forming), EC 6.2.1.13
   ATP + CoA + Propionate <=> ADP + Phosphate + Propionyl-CoA  (cytosol)
   Genes: MNOD_RS24610 and MNOD_RS05595 and MNOD_RS22565 and MNOD_RS10010 and MNOD_RS06615

5. (2S,3R)-3-hydroxybutane-1,2,3-tricarboxylate pyruvate-lyase (succinate-forming), EC 4.1.3.30
   Methylisocitrate <=> Pyruvate + Succinate  (cytosol)
   Genes: MNOD_RS07020 and MNOD_RS39265

6. ATP:propanoate adenylyltransferase, EC 6.2.1.1, 6.2.1.17
   PPi + Propionyladenylate => ATP + Propionate  (cytosol)
   Genes: MNOD_RS24610 and MNOD_RS05595 and MNOD_RS22565 and MNOD_RS10010 and MNOD_RS06615

7. Propionyladenylate:CoA propionyltransferase, EC 6.2.1.1, 6.2.1.17
   CoA + Propionyladenylate => AMP + H+ + Propionyl-CoA  (cytosol)
   Genes: MNOD_RS24610 and MNOD_RS05595 and MNOD_RS22565 and MNOD_RS10010 and MNOD_RS06615

8. Acetoacetyl-CoA:acetate CoA-transferase, EC 2.8.3.-, 2.8.3.8
   Acetate + Acetoacetyl-CoA <=> Acetyl-CoA + Acetoacetate  (cytosol)
   Genes: MNOD_RS15480 and MNOD_RS03155 and MNOD_RS39695 and MNOD_RS12820